One subsystem of Path2Models BMID000000141835, a genome-scale metabolic model of Gallibacterium anatis (strain UMN179): 27 reactions and 51 genes.
The model assigns no subsystems; reactions are grouped by the KEGG pathway of their KEGG reaction, so a group may be only a fragment of its pathway. Arrows are two-way because the pipeline did not curate directions.

1. Succinate:CoA ligase (ADP-forming), EC 6.2.1.4, 6.2.1.5
   ADP + phosphate + succinyl-CoA(5-) <=> CoA + succinate(2-) + ATP  (intracellular)
   Genes: UMN179_00393 or UMN179_00394

2. Succinate:(acceptor) oxidoreductase, EC 1.3.5.1, 1.3.99.1
   H(+) + succinate(2-) + FAD <=> H(+) + FADH2 + fumarate(2-)  (intracellular)
   Genes: UMN179_00759 or UMN179_00760 or UMN179_00761 or UMN179_00762

3. (S)-malate hydro-lyase (fumarate-forming), EC 4.2.1.2
   H2O + fumarate(2-) <=> (S)-malate  (intracellular)
   Genes: UMN179_00075 or MetaCyc_GHKG_74_MONOMER

4. (S)-malate:NAD+ oxidoreductase, EC 1.1.1.299, 1.1.1.37, 1.1.1.38
   H(+) + NADH(2-) + oxaloacetate <=> NAD(+) + (S)-malate  (intracellular)
   Genes: UMN179_00272

5. succinyl-CoA:malate CoA-transferase, EC 2.8.3.-
   succinyl-CoA(5-) + (S)-malate <=> (S)-malyl-CoA + succinate(2-)  (intracellular)
   Genes: UMN179_00393 or UMN179_00394

6. (S)-3-Hydroxybutanoyl-CoA:NAD+ oxidoreductase, EC 1.1.1.157, 1.1.1.211, 1.1.1.35
   H(+) + NADH(2-) + acetoacetyl-CoA(4-) <=> (S)-3-hydroxybutanoyl-CoA(4-) + NAD(+)  (intracellular)
   Genes: UMN179_01473

7. (S)-3-Hydroxybutanoyl-CoA hydro-lyase, EC 4.2.1.-, 4.2.1.116, 4.2.1.17, 4.2.1.55
   H2O + crotonoyl-CoA(4-) <=> (S)-3-hydroxybutanoyl-CoA(4-)  (intracellular)
   Genes: UMN179_01473

8. 5-methyltetrahydrofolate:NAD+ oxidoreductase, EC 1.5.1.20
   H(+) + NADH(2-) + (6R)-5,10-methylenetetrahydrofolate <=> 5-methyltetrahydrofolate(2-) + NAD(+)  (intracellular)
   Genes: UMN179_00139 or MetaCyc_GHKG_139_MONOMER

9. isocitrate hydro-lyase (cis-aconitate-forming), EC 4.2.1.3
   H2O + cis-aconitate(3-) <=> isocitrate(3-)  (intracellular)
   Genes: UMN179_00522 or UMN179_01929

10. Isocitrate:NADP+ oxidoreductase (decarboxylating), EC 1.1.1.42
   CO(2) + 2-oxoglutarate + NADPH <=> NADP(+) + isocitrate(3-)  (intracellular)
   Genes: UMN179_00516

11. 3-oxopropanoate:NADP+ oxidoreductase (CoA-malonylating), EC 1.2.1.-, 1.2.1.18, 1.2.1.75
   H(+) + malonyl-CoA(5-) + NADPH <=> CoA + 3-oxopropanoate + NADP(+)  (intracellular)
   Genes: UMN179_01458

12. 5,10-methylenetetrahydrofolate:NADP+ oxidoreductase, EC 1.5.1.5
   (6R)-5,10-methylenetetrahydrofolate + NADP(+) <=> (6R)-5,10-methenyltetrahydrofolate + NADPH  (intracellular)
   Genes: UMN179_00436 or MetaCyc_GHKG_444_MONOMER

13. 5,10-Methenyltetrahydrofolate 5-hydrolase (decyclizing), EC 3.5.4.9, 6.3.4.3
   H2O + (6R)-5,10-methenyltetrahydrofolate <=> H(+) + 10-formyltetrahydrofolate(2-)  (intracellular)
   Genes: UMN179_00436 or MetaCyc_GHKG_444_MONOMER

14. Formate:tetrahydrofolate ligase (ADP-forming), EC 3.5.4.9, 6.3.4.3
   ATP + formate + (6S)-5,6,7,8-tetrahydrofolate <=> 10-formyltetrahydrofolate(2-) + ADP + phosphate  (intracellular)
   Genes: UMN179_00410 or UMN179_00692 or UMN179_01517

15. formate:NADP+ oxidoreductase, EC 1.2.1.2, 1.2.1.43
   formate + NADP(+) <=> CO(2) + NADPH  (intracellular)
   Genes: UMN179_01832 or UMN179_01833 or UMN179_01834 or UMN179_01835

16. phosphate:oxaloacetate carboxy-lyase (adding phosphate;phosphoenolpyruvate-forming), EC 4.1.1.31
   H(+) + oxaloacetate + phosphate <=> CO(2) + H2O + phosphoenolpyruvate  (intracellular)
   Genes: UMN179_02233 or UMN179_00979

17. pyruvate:ferredoxin 2-oxidoreductase (CoA-acetylating), EC 1.2.7.-, 1.2.7.1
   H(+) + CO(2) + reduced ferredoxin + acetyl-CoA(4-) <=> CoA + oxidized ferredoxin + pyruvate  (intracellular)
   Genes: UMN179_01913 or UMN179_02183 or UMN179_02184 or UMN179_02185

18. 2-oxoglutarate:ferredoxin oxidoreductase (decarboxylating), EC 1.2.7.3
   2 H(+) + CO(2) + 2 reduced ferredoxin + succinyl-CoA(5-) <=> CoA + 2 oxidized ferredoxin + 2-oxoglutarate  (intracellular)
   Genes: UMN179_00395 or UMN179_00396 or UMN179_02185

19. Pyruvate:carbon-dioxide ligase (ADP-forming), EC 6.4.1.1
   pyruvate + ATP + bicarbonate <=> H(+) + oxaloacetate + ADP + phosphate  (intracellular)
   Genes: UMN179_01973 or UMN179_01974 or UMN179_01975

20. acetyl-CoA:oxaloacetate C-acetyltransferase [(pro-S)-carboxymethyl-forming, ADP-phosphorylating], EC 2.3.3.8, 4.1.3.6
   CoA + citrate + ATP <=> acetyl-CoA(4-) + oxaloacetate + ADP + phosphate  (intracellular)
   Genes: UMN179_00397

21. Acetate:CoA ligase (AMP-forming), EC 6.2.1.1
   diphosphate(3-) + AMP + acetyl-CoA(4-) <=> CoA + acetate + ATP  (intracellular)
   Genes: UMN179_00520 or MetaCyc_GHKG_533_MONOMER or MetaCyc_GHKG_538_MONOMER

22. ATP:acetate phosphotransferase, EC 2.7.2.1, 2.7.2.15
   acetyl phosphate(2-) + ADP <=> acetate + ATP  (intracellular)
   Genes: UMN179_02476 or MetaCyc_GHKG_2528_MONOMER

23. acetyl-CoA:phosphate acetyltransferase, EC 2.3.1.8
   CoA + acetyl phosphate(2-) <=> acetyl-CoA(4-) + phosphate  (intracellular)
   Genes: UMN179_02477 or MetaCyc_GHKG_2529_MONOMER

24. Acetyl-CoA:carbon-dioxide ligase (ADP-forming), EC 6.4.1.2
   H(+) + malonyl-CoA(5-) + ADP + phosphate <=> acetyl-CoA(4-) + ATP + bicarbonate  (intracellular)
   Genes: UMN179_01466 or UMN179_01467 or UMN179_02106 or UMN179_02441

25. ATP:pyruvate,water phosphotransferase, EC 2.7.9.2
   H2O + pyruvate + ATP <=> 2 H(+) + AMP + phosphoenolpyruvate + phosphate  (intracellular)
   Genes: UMN179_00028

26. citrate hydro-lyase (cis-aconitate-forming), EC 4.2.1.3, 4.2.1.4
   H2O + cis-aconitate(3-) <=> citrate  (intracellular)
   Genes: UMN179_00522 or UMN179_01929 or MetaCyc_GHKG_535_MONOMER or MetaCyc_GHKG_1982_MONOMER

27. 3-Hydroxypropionyl-CoA hydro-lyase, EC 4.2.1.116, 4.2.1.17
   H2O + acryloyl-CoA(4-) <=> 3-hydroxypropanoyl-CoA(4-)  (intracellular)
   Genes: UMN179_01473

Genes: UMN179_00520, MetaCyc_GHKG_533_MONOMER, MetaCyc_GHKG_538_MONOMER, UMN179_00393, UMN179_00394, UMN179_00075, MetaCyc_GHKG_74_MONOMER, UMN179_00522, UMN179_01929, MetaCyc_GHKG_535_MONOMER, MetaCyc_GHKG_1982_MONOMER, UMN179_00272, UMN179_01473, UMN179_02477, MetaCyc_GHKG_2529_MONOMER, UMN179_02476, MetaCyc_GHKG_2528_MONOMER, UMN179_00516, UMN179_02233, UMN179_00979, UMN179_01466, UMN179_01467, UMN179_02106, UMN179_02441, UMN179_01458, UMN179_00759, UMN179_00760, UMN179_00761, UMN179_00762, UMN179_00139, MetaCyc_GHKG_139_MONOMER, UMN179_00436, MetaCyc_GHKG_444_MONOMER, UMN179_00410, UMN179_00692, UMN179_01517, UMN179_01913, UMN179_02183, UMN179_02184, UMN179_02185, UMN179_00397, UMN179_01973, UMN179_01974, UMN179_01975, UMN179_00028, UMN179_00395, UMN179_00396, UMN179_01832, UMN179_01833, UMN179_01834, UMN179_01835

Subsystem: Carbon fixation pathways in prokaryotes